Valine, leucine and isoleucine degradation - Streptococcus pyogenes STAB901 (serotype M44)
KEGG pathway spyo00280
Organism: Streptococcus pyogenes STAB901 (serotype M44) (Prokaryotes > Bacteria > Bacilli > Streptococcus)
The steps and any description are KEGG's general ones. This genome's genes are matched to them by orthology.
Class: Metabolism > Amino acid metabolism

Reactions:
* L-Leucine <=> 4-Methyl-2-oxopentanoate. L-Leucine + 2-Oxoglutarate <=> 4-Methyl-2-oxopentanoate + L-Glutamate (R01090, EC 2.6.1.42). Catalysed by branched-chain amino acid aminotransferase: STAB901_03830.
* Enzyme N6-(dihydrolipoyl)lysine => Enzyme N6-(lipoyl)lysine. Enzyme N6-(dihydrolipoyl)lysine + NAD+ <=> Enzyme N6-(lipoyl)lysine + NADH + H+ (R07618, EC 1.8.1.4). Catalysed by dihydrolipoyl dehydrogenase: STAB901_04355.
* Acetyl-CoA <=> Acetoacetyl-CoA. 2 Acetyl-CoA <=> CoA + Acetoacetyl-CoA (R00238, EC 2.3.1.9). Catalysed by acetyl-CoA C-acetyltransferase: STAB901_00870, STAB901_02430.
* Acetyl-CoA + Acetoacetyl-CoA => (S)-3-Hydroxy-3-methylglutaryl-CoA. (S)-3-Hydroxy-3-methylglutaryl-CoA + CoA <=> Acetyl-CoA + H2O + Acetoacetyl-CoA (R01978, EC 2.3.3.10). Catalysed by hydroxymethylglutaryl-CoA synthase: STAB901_03700.
* L-Valine <=> 3-Methyl-2-oxobutanoic acid. L-Valine + 2-Oxoglutarate <=> 3-Methyl-2-oxobutanoic acid + L-Glutamate (R01214, EC 2.6.1.42). Catalysed by branched-chain amino acid aminotransferase: STAB901_03830.
* L-Isoleucine <=> (S)-3-Methyl-2-oxopentanoic acid. L-Isoleucine + 2-Oxoglutarate <=> (S)-3-Methyl-2-oxopentanoic acid + L-Glutamate (R02199, EC 2.6.1.42). Catalysed by branched-chain amino acid aminotransferase: STAB901_03830.
